One subsystem of SRR9274796.asm1 (Gibbons-Lab/2021_microbiome_course_data), a genome-scale metabolic model of an organism or community that the file does not name: 3 reactions and 2 genes.
The model file names no subsystems; reactions are grouped by the subsystem or pathway that their identifiers have in BiGG, VMH, KEGG or MetaCyc, so a group may be only a fragment of its pathway.

1. Galactose-6-phosphate isomerase
   D-Galactose 6-phosphate <-> D-Tagatose 6-phosphate  (cytosol)
   MetaNetX MNXR99928

2. Galactose 1 phosphate uridylyltransferase, EC 2.7.7.10, 2.7.7.64
   Alpha-D-Galactose 1-phosphate + H+ + UTP <-> Diphosphate + UDPgalactose  (cytosol)
   Genes: k141_22_128
   Rhea 14209, 14210; KEGG R00502; MetaNetX MNXR100014

3. Raffinose galactohydrolase, EC 3.2.1.22
   H2O + Raffinose -> D-Galactose + Sucrose  (cytosol)
   Genes: k141_10_8
   KEGG R01103, R06070; MetaNetX MNXR103419

Genes: k141_22_128, k141_10_8

Subsystem: Galactose metabolism